2775506928_genes (wtscott31/megasphaera-mjr8396c-gem): PEPTIDOGLYCANSYN-PWY2
Organism: Megasphaera sp. MJR8396C
14 reactions and 10 genes.

1. glutamate racemase, EC 5.1.1.3
   L-Glutamate <=> D-Glutamate  (cytosol)
   Genes: 2776383406

2. UDP-N-acetylmuramoyl-L-alanine:D-glutamate ligase(ADP-forming), EC 6.3.2.9
   ATP + D-Glutamate + UDP-N-acetylmuramoyl-L-alanine => Phosphate + H+ + ADP + UDP-N-acetylmuramoyl-L-alanyl-D-glutamate  (cytosol)
   Genes: 2776383286

3. UDP-N-acetylmuramoyl-L-alanyl-D-glutamate:(L)-meso-2,6-diaminoheptanedioate gamma-ligase (ADP-forming), EC 6.3.2.13
   ATP + meso-2,6-Diaminopimelate + UDP-N-acetylmuramoyl-L-alanyl-D-glutamate => Phosphate + H+ + ADP + UDP-N-acetylmuramoyl-L-alanyl-D-gamma-glutamyl-meso-2-6-diaminopimelate  (cytosol)
   Genes: 2776383283

4. UDP-N-acetylmuramoyl-L-alanyl-D-glutamyl-meso-2,6-diaminoheptanedioate:D-alanyl-D-alanine ligase(ADP-forming), EC 6.3.2.10
   ATP + Ala-Ala + UDP-N-acetylmuramoyl-L-alanyl-D-gamma-glutamyl-meso-2-6-diaminopimelate => Phosphate + H+ + ADP + UDP-N-acetylmuramoyl-L-alanyl-D-glutamyl-6-carboxy-L-lysyl-D-alanyl- D-alanine  (cytosol)
   Genes: 2776383284

5. UDP-N-acetylmuramoyl-L-alanyl-gamma-D-glutamyl-meso-2,6-diaminopimeloyl-D-alanyl-D-alanine:undecaprenyl-phosphate phospho-N-acetylmuramoyl-pentapeptide-transferase, EC 2.7.8.13
   Undecaprenylphosphate + UDP-N-acetylmuramoyl-L-alanyl-D-glutamyl-6-carboxy-L-lysyl-D-alanyl- D-alanine <=> UMP + Undecaprenyl-diphospho-N-acetylmuramoyl-L-alanyl-D-glutamyl-meso-2-6-diaminopimeloyl-D-alanyl-D-alanine  (cytosol)
   Genes: 2776383285

6. UDPMurAc(oyl-L-Ala-D-gamma-Glu-L-Lys-D-Ala-D-Ala):undecaprenyl-phosphate phospho-N-acetylmuramoyl-pentapeptide-transferase, EC 2.7.8.13
   Undecaprenylphosphate + UDPMurAc(oyl-L-Ala-D-gamma-Glu-L-Lys-D-Ala-D-Ala) <=> UMP + MurAc(oyl-L-Ala-D-gamma-Glu-L-Lys-D-Ala-D-Ala)-diphospho- undecaprenol  (cytosol)
   Genes: 2776383285

7. UDP-N-acetyl-D-glucosamine:N-acetyl-alpha-D-muramyl(oyl-L-Ala-gamma-D-Glu-L-Lys-D-Ala-D-Ala)-diphosphoundecaprenol 4-beta-N-acetylglucosaminlytransferase, EC 2.4.1.227
   UDP-N-acetylglucosamine + MurAc(oyl-L-Ala-D-gamma-Glu-L-Lys-D-Ala-D-Ala)-diphospho- undecaprenol <=> UDP + Undecaprenyl-diphospho-N-acetylmuramoyl-(N-acetylglucosamine)-L-alanyl-gamma-D-glutamyl-L-lysyl-D-alanyl-D-alanine  (cytosol)
   Genes: 2776383287

8. UDP-N-acetyl-D-glucosamine:undecaprenyl-diphospho-N-acetylmuramoyl-L-alanyl-gamma-D-glutamyl-meso-2,6-diaminopimeloyl-D-alanyl-D-alanine 4-beta-N-acetylglucosaminlytransferase, EC 2.4.1.227
   UDP-N-acetylglucosamine + Undecaprenyl-diphospho-N-acetylmuramoyl-L-alanyl-D-glutamyl-meso-2-6-diaminopimeloyl-D-alanyl-D-alanine <=> UDP + Undecaprenyl-diphospho-N-acetylmuramoyl--N-acetylglucosamine-L-ala-D-glu-meso-2-6-diaminopimeloyl-D-ala-D-ala  (cytosol)
   Genes: 2776383287

9. Phosphoenolpyruvate:UDP-N-acetyl-D-glucosamine 1-carboxyvinyl-transferase, EC 2.5.1.7
   Phosphoenolpyruvate + UDP-N-acetylglucosamine => Phosphate + UDP-N-acetylglucosamine enolpyruvate  (cytosol)
   Genes: 2776382001

10. UDP-N-acetylmuramate:NADP+ oxidoreductase, EC 1.3.1.98
   H+ + NADH + UDP-N-acetylglucosamine enolpyruvate => NAD + UDP-MurNAc  (cytosol)
   Genes: 2776383081

11. UDP-N-acetylmuramate:L-alanine ligase (ADP-forming), EC 6.3.2.8
   ATP + L-Alanine + UDP-MurNAc => Phosphate + H+ + ADP + UDP-N-acetylmuramoyl-L-alanine  (cytosol)
   Genes: 2776383288

12. UDP-N-acetylmuramate:NADP+ oxidoreductase, EC 1.3.1.98
   H+ + NADPH + UDP-N-acetylglucosamine enolpyruvate => NADP + UDP-MurNAc  (cytosol)
   Genes: 2776383081

13. D-AlanineD-Alanine ligase (ADP-forming), EC 6.3.2.4
   ATP + 2 D-Alanine => Phosphate + H+ + ADP + Ala-Ala  (cytosol)
   Genes: 2776383289

14. UDP-N-acetylmuramoyl-L-alanyl-D-glutamyl-L-lysine:alanyl-D-alanine ligase (ADP-forming), EC 6.3.2.10
   ATP + Ala-Ala + UDP-N-acetylmuramoyl-L-alanyl-D-glutamyl-L-lysine => Phosphate + H+ + ADP + UDP-N-acetylmuramoyl-L-alanyl-D-glutamyl-L-lysyl-D-alanyl-D-alanine  (cytosol)
   Genes: 2776383284